# Cardiolipin Biosynthesis CL(11:0/14:0/18:0/a-21:0) (SMP0184036)

Organism: Homo sapiens
Category: Metabolite Pathway / Metabolic

## Summary
Cardiolipin (CL) is an important component of the inner mitochondrial membrane where it constitutes about 20% of the total lipid composition. It is essential for the optimal function of numerous enzymes that are involved in mitochondrial energy metabolism (Wikipedia). Cardiolipin biosynthesis occurs mainly in the mitochondria, but there also exists an alternative synthesis route for CDP-diacylglycerol that takes place in the endoplasmic reticulum. This second route may supplement this pathway. All membrane-localized enzymes are coloured dark green in the image. First, dihydroxyacetone phosphate (or glycerone phosphate) from glycolysis is used by the cytosolic enzyme glycerol-3-phosphate dehydrogenase [NAD(+)] to synthesize sn-glycerol 3-phosphate. Second, the mitochondrial outer membrane enzyme glycerol-3-phosphate acyltransferase esterifies an acyl-group to the sn-1 position of sn-glycerol 3-phosphate to form 1-acyl-sn-glycerol 3-phosphate (lysophosphatidic acid or LPA). Third, the enzyme 1-acyl-sn-glycerol-3-phosphate acyltransferase converts LPA into phosphatidic acid (PA or 1,2-diacyl-sn-glycerol 3-phosphate) by esterifying an acyl-group to the sn-2 position of the glycerol backbone. PA is then transferred to the inner mitochondrial membrane to continue cardiolipin synthesis. Fourth, magnesium-dependent phosphatidate cytidylyltransferase catalyzes the conversion of PA into CDP-diacylglycerol. Fifth, CDP-diacylglycerol--glycerol-3-phosphate 3-phosphatidyltransferase synthesizes phosphatidylglycerophosphate (PGP). Sixth, phosphatidylglycerophosphatase and protein-tyrosine phosphatase dephosphorylates PGP to form phosphatidylglycerol (PG). Last, cardiolipin synthase catalyzes the synthesis of cardiolipin by transferring a phosphatidyl group from a second CDP-diacylglycerol to PG. It requires a divalent metal cation cofactor.

## References
PMID 16678169, PMID 21173190, PMID 22409430, PMID 18238778, PMID 16460752, PMID 24549054, PMID 7772607, PMID 14702039, PMID 17974005